521097.5 (emmamglass/ProbioticsAndWomensHealth): Glycolysis / Gluconeogenesis
Organism: Capnocytophaga ochracea DSM 7271
23 reactions and 26 genes.
The model file names no subsystems; reactions are grouped by the subsystem or pathway that their identifiers have in BiGG, VMH, KEGG or MetaCyc, so a group may be only a fragment of its pathway.
Identifiers like coc:Coch_1952 are KEGG genes, often of other species, which seem to stand in for this genome's matching genes.

1. ATP:oxaloacetate carboxy-lyase (transphosphorylating) (rxn35519_c), EC 4.1.1.49
   ATP + Oxaloacetate ⇌ ADP + CO2 + Phosphoenolpyruvate  (cytosol)
   Genes: coc:Coch_1952

2. ATP:pyruvate 2-O-phosphotransferase (rxn35242_c), EC 2.7.1.40
   ADP + Phosphoenolpyruvate + H+ ⇌ ATP + Pyruvate  (cytosol)
   Genes: coc:Coch_1063

3. pyruvate dehydrogenase E1 component alpha subunit (rxn31361_c), EC 1.2.4.1, 2.2.1.6, 4.1.1.1
   TPP + Pyruvate + H+ → 2-Hydroxyethyl-ThPP + CO2  (cytosol)
   Genes: coc:Coch_0672 or coc:Coch_0062

4. 2-(alpha-Hydroxyethyl)thiamine diphosphate:lipoamide (rxn34254_c), EC 1.2.4.1
   Lipoamide + 2-Hydroxyethyl-ThPP ⇌ TPP + S-Acetyldihydrolipoamide  (cytosol)
   Genes: coc:Coch_0672 or coc:Coch_0062

5. DIHYDLIPACETRANS-RXN (rxn38077_c), EC 2.3.1.12
   Dihydrolipoamide + Acetyl-CoA ⇌ CoA + S-Acetyldihydrolipoamide  (cytosol)
   Genes: coc:Coch_0061

6. 14-3-2-protein (rxn37953_c), EC 4.2.1.11
   2-Phospho-D-glycerate ⇌ H2O + Phosphoenolpyruvate  (cytosol)
   Genes: coc:Coch_0277

7. Aldose 1-epimerase (rxn34185_c), EC 5.1.3.3
   D-Glucose ⇌ beta-D-Glucose  (cytosol)
   Genes: coc:Coch_1515 or coc:Coch_1851

8. Glucokinase (rxn33404_c), EC 2.7.1.1, 2.7.1.2
   ATP + beta-D-Glucose ⇌ ADP + H+ + beta-D-Glucose 6-phosphate  (cytosol)
   Genes: myl:C3E77_01360 or lbh:Lbuc_2021

9. Glucose-6-Phosphate Isomerase (rxn34220_c), EC 5.1.3.15, 5.3.1.9
   D-glucose-6-phosphate ⇌ beta-D-Glucose 6-phosphate  (cytosol)
   Genes: coc:Coch_0819

10. Glucose-6-Phosphate Isomerase (rxn33486_c), EC 5.3.1.9
   beta-D-Glucose 6-phosphate ⇌ D-fructose-6-phosphate  (cytosol)
   Genes: coc:Coch_0819

11. Alpha-D-Glucose-1-Phosphate Phosphohydrolase (rxn15095_c), EC 3.1.3.10
   H2O + Glucose-1-phosphate → Phosphate + ALPHA-D-GLUCOSE  (cytosol)
   Genes: coc:Coch_0692

12. ATP:alpha-D-glucose 6-phosphotransferase (rxn38359_c), EC 2.7.1.1, 2.7.1.2
   ATP + ALPHA-D-GLUCOSE ⇌ ADP + H+ + 6-O-phosphonato-alpha-D-glucopyranose  (cytosol)
   Genes: myl:C3E77_01360 or lbh:Lbuc_2021

13. RXN-6182 (rxn38399_c), EC 5.3.1.9
   6-O-phosphonato-alpha-D-glucopyranose ⇌ 6-O-phosphonato-beta-D-fructofuranose  (cytosol)
   Genes: coc:Coch_0819

14. 6-phosphofructokinase (rxn38004_c), EC 2.7.1.11
   ATP + 6-O-phosphonato-beta-D-fructofuranose ⇌ ADP + H+ + 1,6-di-O-phosphonato-beta-D-fructofuranose  (cytosol)
   Genes: coc:Coch_1624

15. 1,6-Diphosphofructose aldolase (rxn38097_c), EC 4.1.2.13
   1,6-di-O-phosphonato-beta-D-fructofuranose ⇌ Glycerone-phosphate + Glyceraldehyde3-phosphate  (cytosol)
   Genes: coc:Coch_1087 or coc:Coch_0110

16. Triosephosphate Isomerase (rxn33035_c), EC 5.3.1.1
   Glyceraldehyde3-phosphate ⇌ Glycerone-phosphate  (cytosol)
   Genes: coc:Coch_0100 or peo:AS203_08950

17. 3-phosphoglyceraldehyde dehydrogenase (rxn38113_c), EC 1.2.1.12, 1.2.1.59
   Glyceraldehyde3-phosphate + NAD + Phosphate ⇌ 1,3-Bisphospho-D-glycerate + NADH + H+  (cytosol)
   Genes: coc:Coch_1625

18. 3-PGK (rxn38257_c), EC 2.7.2.3
   ATP + 3-Phosphoglycerate ⇌ ADP + 1,3-Bisphospho-D-glycerate  (cytosol)
   Genes: coc:Coch_1324

19. D-glyceraldehyde 3-phosphate:NADP+ oxidoreductase (rxn00779_c), EC 1.2.1.9
   H2O + NADP + Glyceraldehyde3-phosphate ⇌ 3-Phosphoglycerate + NADPH + 2 H+  (cytosol)
   Genes: coc:Coch_1385

20. 2-Phospho-D-glycerate 2,3-phosphomutase (rxn35234_c), EC 5.4.2.1, 5.4.2.11, 5.4.2.12
   3-Phosphoglycerate ⇌ 2-Phospho-D-glycerate  (cytosol)
   Genes: coc:Coch_2111

21. D-fructose 1,6-diphosphatase (rxn30665_c), EC 3.1.3.11
   H2O + 1,6-di-O-phosphonato-beta-D-fructofuranose ⇌ Phosphate + 6-O-phosphonato-beta-D-fructofuranose  (cytosol)
   Genes: coc:Coch_1040

22. Enzyme N6-(Dihydrolipoyl)Lysine:Nad+ Oxidoreductase; Dihydrolipoyl Dehydrogenase (rxn31329_c), EC 1.8.1.4
   NAD + Dihydrolipoamide-E ⇌ NADH + H+ + Enzyme N6-(lipoyl)lysine  (cytosol)
   Genes: coc:Coch_2155 or coc:Coch_2179

23. Phosphoglucomutase (rxn33867_c), EC 5.4.2.2, 5.4.2.5
   Glucose-1-phosphate ⇌ D-glucose-6-phosphate  (cytosol)
   Genes: capn:CBG49_11700 or scou:SCORR_v1c07590